One subsystem of Acidovorax_sp__Leaf84_SEED_model (roschlec/phdproject), a genome-scale metabolic model of Acidovorax sp. Leaf84: 16 reactions and 11 genes.
The model file names no subsystems; reactions are grouped by the subsystem or pathway that their identifiers have in BiGG, VMH, KEGG or MetaCyc, so a group may be only a fragment of its pathway.

- NADH + H+ + Dihydrobiopterin <=> NAD + Tetrahydrobiopterin in the cytosol_0. 5 6 7 8 tetrahydrobiopterin NAD plus oxidoreductase (EC 1.5.1.34, 1.6.99.7), encoded by fig|1736240.5.peg.4664.
- NADPH + H+ + Dihydrobiopterin <=> NADP + Tetrahydrobiopterin in the cytosol_0. 5 6 7 8 tetrahydrobiopterin NADP plus oxidoreductase (EC 1.5.1.34), encoded by fig|1736240.5.peg.4664.
- L-Glutamine + Chorismate <=> L-Glutamate + ADC in the cytosol_0. chorismate:L-glutamine aminotransferase (EC 2.6.1.85), encoded by (fig|1736240.5.peg.706 or fig|1736240.5.peg.4077) or fig|1736240.5.peg.4077 or fig|1736240.5.peg.3328.
- ATP + L-Glutamate + Dihydropteroate => ADP + Phosphate + H+ + Dihydrofolate in the cytosol_0. 7,8-dihydropteroate:L-glutamate ligase (ADP-forming) (EC 6.3.2.12, 6.3.2.17), encoded by fig|1736240.5.peg.1417 and fig|1736240.5.peg.1417.
- ATP + L-Glutamate + Tetrahydrofolate => ADP + Phosphate + H+ + THF-L-glutamate in the cytosol_0. Tetrahydrofolate:L-glutamate gamma-ligase (ADP-forming) (EC 6.3.2.17), encoded by fig|1736240.5.peg.1417 and fig|1736240.5.peg.1417.
- ADC => Pyruvate + H+ + ABEE in the cytosol_0. 4-amino-4-deoxychorismate pyruvate-lyase (EC 4.1.3.38), encoded by fig|1736240.5.peg.3328.
- ABEE + 2-Amino-4-hydroxy-6-hydroxymethyl-7-8-dihydropteridinediphosphate => PPi + H+ + Dihydropteroate in the cytosol_0. 2 amino 4 hydroxy 6 hydroxymethyl 7 8 dihydropteridine diphosphate 4 aminobenzoate 2 amino 4 hydroxydihydropteridine 6 methenyltransferase (EC 2.5.1.15), encoded by fig|1736240.5.peg.1013.
- ABEE + 6-hydroxymethyl dihydropterin <=> H2O + Dihydropteroate in the cytosol_0. 2 amino 4 hydroxy 6 hydroxymethyl 7 8 dihydropteridine 4 aminobenzoate 2 amino 4 hydroxydihydropteridine 6 methenyltransferase (EC 2.5.1.15), encoded by fig|1736240.5.peg.1013.
- H2O + GTP => Formamidopyrimidine nucleoside triphosphate in the cytosol_0. GTP 8 9 hydrolase (EC 3.5.4.16), encoded by fig|1736240.5.peg.2335.
- H2O + Formamidopyrimidine nucleoside triphosphate <=> Formate + H+ + 2,5-Diaminopyrimidine nucleoside triphosphate in the cytosol_0. formamidopyrimidine nucleoside triphosphate amidohydrolase (EC 3.5.4.16), encoded by fig|1736240.5.peg.2335.
- 2,5-Diaminopyrimidine nucleoside triphosphate <=> 2,5-Diamino-6-(5'-triphosphoryl-3',4'-trihydroxy-2'-oxopentyl)- amino-4-oxopyrimidine in the cytosol_0. 2 5 Diaminopyrimidine nucleoside triphosphate mutase (EC 3.5.4.16), encoded by fig|1736240.5.peg.2335.
- 2,5-Diamino-6-(5'-triphosphoryl-3',4'-trihydroxy-2'-oxopentyl)- amino-4-oxopyrimidine => H2O + 7,8-Dihydroneopterin 3'-triphosphate in the cytosol_0. 2 Amino 4 hydroxy 6 erythro 1 2 3 trihydroxypropyl dihydropteridine triphosphate hydrolase (EC 3.5.4.16), encoded by fig|1736240.5.peg.2335.
- H2O + 7,8-Dihydroneopterin 3'-triphosphate => PPi + 2 H+ + Dihydroneopterin phosphate in the cytosol_0. Dihydroneopterin triphosphate pyrophosphatase (EC 3.6.1.-, 3.6.1.67), encoded by fig|1736240.5.peg.2330.
- 3 H2O + 7,8-Dihydroneopterin 3'-triphosphate => 3 Phosphate + 3 H+ + Dihydroneopterin in the cytosol_0. 2 Amino 4 hydroxy 6 erythro 1 2 3 trihydroxypropyl dihydropteridine triphosphate phosphohydrolase alkaline optimum (EC 3.1.3.1), encoded by fig|1736240.5.peg.2666.
- Dihydroneopterin <=> Glycolaldehyde + 6-hydroxymethyl dihydropterin in the cytosol_0. 2 amino 4 hydroxy 6 D erythro 1 2 3 trihydroxypropyl 7 8 dihydropteridine glycolaldehyde lyase (EC 4.1.2.25), encoded by fig|1736240.5.peg.1208.
- ATP + 6-hydroxymethyl dihydropterin <=> AMP + H+ + 2-Amino-4-hydroxy-6-hydroxymethyl-7-8-dihydropteridinediphosphate in the cytosol_0. ATP 2 amino 4 hydroxy 6 hydroxymethyl 7 8 dihydropteridine 6 pyrophosphotransferase (EC 2.7.6.3), encoded by fig|1736240.5.peg.821.

Subsystem: Folate biosynthesis